AGORA2 Bacillus cereus m1550: Miscellaneous
Organism: Bacillus cereus m1550
19 reactions and 55 genes.

- alpha-Amino acid + H2O + NADP+ ⇌ 2-Oxocarboxylate + NADPH + Ammonium in the cytosol. alpha-amino acid:NADP+ oxidoreductase (deaminating), encoded by WP_000171355.1 or BCERE0011_RS19950.
- H2O + L-2-Amino acid + NAD+ ⇌ 2-Oxocarboxylate + NADH + Ammonium in the cytosol. L-amino-aicd:NAD+ oxidoreductase (deaminating), encoded by BCERE0011_RS19950 or WP_000171355.1.
- 2-Oxocarboxylate + H+ ⇌ Aldehyde + CO2 in the cytosol. 2-Oxo-acid carboxy-lyase, encoded by BCERE0011_RS11585.
- Primary alcohol + NAD+ ⇌ Aldehyde + H+ + NADH in the cytosol. primary_alcohol:NAD+ oxidoreductase, encoded by WP_001158672.1 or WP_000438851.1 or BCERE0011_RS26865 or BCERE0011_RS20770 or WP_000901743.1 or WP_000645269.1 or BCERE0011_RS10500 or WP_000644506.1.
- D-Amino acid + H+ + Pyruvate ⇌ 2-Oxocarboxylate + D-alanine in the cytosol. D-Amino acid:pyruvate aminotransferase, encoded by WP_000643832.1 or WP_000312922.1.
- ADP + beta-L-Aldose 1-phosphate ⇌ ADP-aldose + phosphate in the cytosol. ADP:alpha-D-aldose-1-phosphate adenylyltransferase, encoded by WP_000029491.1.
- Amide + H2O ⇌ R total + Ammonium in the cytosol. Amide hydrolase, encoded by (WP_001003564.1 or WP_000436698.1 or BCERE0011_RS10360 or BCERE0011_RS02150) or (BCERE0011_RS04710 or WP_000285228.1 or WP_000337595.1 or BCERE0011_RS11895) or (WP_000768750.1 or BCERE0011_RS14200 or WP_000346254.1 or BCERE0011_RS15260 or WP_000844679.1 or BCERE0011_RS12920).
- 2,3-bisphosphonato-D-glycerate(5-) + ATP + H+ ⇌ ADP + Cyclic 2,3-bisphospho-D-glycerate + phosphate in the cytosol. cyclic 2,3-diphosphoglycerate synthase, encoded by BCERE0011_RS00395 or WP_000488386.1.
- 2-Deoxyribonucleoside triphosphate + H2O + Oxidized thioredoxin ⇌ Ribonucleoside triphosphate + Reduced thioredoxin in the cytosol. 2-Deoxyribonucleoside triphosphate:oxydized-thioredoxin 2-oxidoreductase, encoded by WP_000940063.1.
- L-arginine + Glyceraldehyde 3-phosphate ⇌ H+ + L-N2-(2-Carboxyethyl)arginine + phosphate in the cytosol. D-Glyceraldehyde 3-phosphate phosphatase, encoded by WP_000413254.1 or BCERE0011_RS25665 or BCERE0011_RS25430 or WP_000411274.1.
- CO2 + H2O ⇌ H+ + Bicarbonate in the cytosol. Carboxylic Acid Dissociation (EC 4.2.1.1), encoded by BCERE0011_RS14715 or BCERE0011_RS23145 or WP_000838159.1. MetaNetX MNXR2856.
- Peptidylproline-(Omega=0) ⇌ Peptidylproline-(Omega=180) in the cytosol. Peptidylproline Cis-Trans-Isomerase (EC 5.2.1.8), encoded by WP_001214210.1 or WP_000727348.1 or WP_001987511.1. Rhea 16240; KEGG R04273.
- 2-Hydroxymethylnaphthalene + NAD+ ⇌ 2-Naphthaldehyde + H+ + NADH in the cytosol. alcohol:NAD+ oxidoreductase, encoded by WP_001158672.1 or WP_000901743.1 or BCERE0011_RS20770 or WP_000438851.1 or BCERE0011_RS26865 or WP_000644506.1 or BCERE0011_RS10500 or WP_000645269.1.
- 1-Hydroxymethylnaphthalene + NAD+ ⇌ 1-Naphthaldehyde + H+ + NADH in the cytosol. alcohol:NAD+ oxidoreductase, encoded by BCERE0011_RS20770 or WP_000901743.1 or WP_000438851.1 or BCERE0011_RS26865 or WP_001158672.1 or BCERE0011_RS10500 or WP_000645269.1 or WP_000644506.1.
- [Acetyl-CoA carboxylase] phosphate + H2O ⇌ [Acetyl-CoA carboxylase] + H+ + phosphate in the cytosol. [Acetyl-CoA carboxylase] phosphate phosphohydrolase, encoded by WP_000437803.1 or WP_000832373.1.
- Hydrogen peroxide + methanol → formaldehyde + 2 H2O in the cytosol. Peroxidase (Multiple Substrates) (EC 1.11.1.21, 1.11.1.6, 1.11.1.7), encoded by BCERE0011_RS14320 or WP_001003610.1 or BCERE0011_RS04015 or WP_000500356.1 or BCERE0011_RS23030 or WP_001069179.1 or WP_000348763.1 or BCERE0011_RS23035 or BCERE0011_RS05385. Rhea 30694; KEGG R00602; MetaNetX MNXR103159.
- Secondary alcohol + NAD+ ⇌ H+ + Ketone + NADH in the cytosol. Secondary_alcohol:NAD+ oxidoreductase, encoded by WP_001158672.1 or WP_000901743.1 or BCERE0011_RS20770 or WP_000438851.1 or BCERE0011_RS26865 or BCERE0011_RS10500 or WP_000645269.1 or WP_000644506.1.
- D-tagatofuranose 6-phosphate(2-) + CTP ⇌ D-tagatofuranose 1,6-bisphosphate(4-) + CDP + H+ in the cytosol. CTP:D-Tagatose 6-Phosphate 1-Phosphotransferase, encoded by BCERE0011_RS00045 or WP_000148218.1 or BCERE0011_RS00050. MetaNetX MNXR105355.
- D-tagatofuranose 6-phosphate(2-) + ITP(3-) ⇌ D-tagatofuranose 1,6-bisphosphate(4-) + H+ + IDP(3-) in the cytosol. ITP:D-Tagatose 6-Phosphate 1-Phosphotransferase, encoded by BCERE0011_RS00045 or WP_000148218.1 or BCERE0011_RS00050. MetaNetX MNXR105356.

Genes: WP_000171355.1, BCERE0011_RS19950, WP_000029491.1, WP_001003564.1, WP_000436698.1, BCERE0011_RS10360, BCERE0011_RS02150, BCERE0011_RS04710, WP_000285228.1, WP_000337595.1, BCERE0011_RS11895, WP_000768750.1, BCERE0011_RS14200, WP_000346254.1, BCERE0011_RS15260, WP_000844679.1, BCERE0011_RS12920, BCERE0011_RS00395, WP_000488386.1, WP_000940063.1, WP_000413254.1, BCERE0011_RS25665, BCERE0011_RS25430, WP_000411274.1, BCERE0011_RS14715, BCERE0011_RS23145, WP_000838159.1, WP_001214210.1, WP_000727348.1, WP_001987511.1, BCERE0011_RS11585, WP_001158672.1, WP_000901743.1, BCERE0011_RS20770, WP_000438851.1, BCERE0011_RS26865, WP_000644506.1, BCERE0011_RS10500, WP_000645269.1, WP_000437803.1, WP_000832373.1, BCERE0011_RS14320, WP_001003610.1, BCERE0011_RS04015, WP_000500356.1, BCERE0011_RS23030, WP_001069179.1, WP_000348763.1, BCERE0011_RS23035, BCERE0011_RS05385, WP_000643832.1, WP_000312922.1, BCERE0011_RS00045, WP_000148218.1, BCERE0011_RS00050